Organism: Mus musculus
Category: Metabolic

## Summary
A triglyceride (TG, triacylglycerol, TAG, or triacylglyceride) is an ester derived from glycerol and three fatty acids. Triglycerides are the main constituents of body fat in humans and other animals, as well as vegetable fat. They are also present in the blood to enable the bidirectional transference of adipose fat and blood glucose from the liver, and are a major component of human skin oils (Wikipedia). De novo biosynthesis of triglycerides is also known as the phosphatidic acid pathway, and it is mainly associated with the liver and adipose tissue. All membrane-localized enzymes are coloured dark green in the image. First, dihydroxyacetone phosphate (or glycerone phosphate) from glycolysis is used by the cytosolic enzyme glycerol-3-phosphate dehydrogenase [NAD(+)] to synthesize sn-glycerol 3-phosphate. Second, the mitochondrial outer membrane enzyme glycerol-3-phosphate acyltransferase esterifies an acyl-group to the sn-1 position of sn-glycerol 3-phosphate to form 1-acyl-sn-glycerol 3-phosphate (lysophosphatidic acid or LPA). The next three steps are localized to the endoplasmic reticulum membrane. The enzyme 1-acyl-sn-glycerol-3-phosphate acyltransferase converts LPA into phosphatidic acid (1,2-diacyl-sn-glycerol 3-phosphate) by esterifying an acyl-group to the sn-2 position of the glycerol backbone. Next, magnesium-dependent phosphatidate phosphatase catalyzes the conversion of phosphatidic acid into diacylglycerol. Last, the enzyme diacylglycerol O-acyltransferase synthesizes triacylglycerol from diacylglycerol and a fatty acyl-CoA.

## Steps
1. NADH + Dihydroxyacetone phosphate + Hydrogen Ion => NAD + Glycerol 3-phosphate; catalysed by Glycerol-3-phosphate dehydrogenase [NAD(+)], cytoplasmic (Gpd1)
2. Tetradecanoyl-CoA + Glycerol 3-phosphate => Coenzyme A + LPA(14:0/0:0); catalysed by Glycerol-3-phosphate acyltransferase 1, mitochondrial (Gpam)
3. Transport: LPA(14:0/0:0) [Mitochondrial Outer Membrane] => LPA(14:0/0:0) [Endoplasmic Reticulum Membrane]
4. Dihomo-gamma-Linolenoyl-CoA + LPA(14:0/0:0) => Coenzyme A + PA(14:0/20:3(8Z,11Z,14Z)); catalysed by 1-acyl-sn-glycerol-3-phosphate acyltransferase beta (Agpat2)
5. Water + PA(14:0/20:3(8Z,11Z,14Z)) => DG(14:0/20:3(8Z,11Z,14Z)/0:0) + Phosphate; catalysed by Phosphatidate phosphatase LPIN1 (Lpin1)
6. Clupanodonoyl-CoA + DG(14:0/20:3(8Z,11Z,14Z)/0:0) => TG(14:0/20:3(8Z,11Z,14Z)/22:5(7Z,10Z,13Z,16Z,19Z)) + Coenzyme A; catalysed by Diacylglycerol O-acyltransferase 1 (Dgat1)

## Linked pathways
Glycolysis via Dihydroxyacetone phosphate

## Proteins
Diacylglycerol O-acyltransferase 1 (Dgat1, Q9Z2A7); Glycerol-3-phosphate acyltransferase 1, mitochondrial (Gpam, Q61586); Phosphatidate phosphatase LPIN1 (Lpin1, Q91ZP3); 1-acyl-sn-glycerol-3-phosphate acyltransferase beta (Agpat2, Q8K3K7); Glycerol-3-phosphate dehydrogenase [NAD(+)], cytoplasmic (Gpd1, P13707)

## Metabolites
Clupanodonoyl-CoA; Coenzyme A; DG(14:0/20:3(8Z,11Z,14Z)/0:0); Dihomo-gamma-Linolenoyl-CoA; Dihydroxyacetone phosphate; Glycerol 3-phosphate; Hydrogen Ion; LPA(14:0/0:0); NAD; NADH; PA(14:0/20:3(8Z,11Z,14Z)); Phosphate; TG(14:0/20:3(8Z,11Z,14Z)/22:5(7Z,10Z,13Z,16Z,19Z)); Tetradecanoyl-CoA; Water

Pathway: De Novo Triacylglycerol Biosynthesis TG(14:0/20:3(8Z,11Z,14Z)/22:5(7Z,10Z,13Z,16Z,19Z)) (SMP0064255, PW065265)